Valine, leucine and isoleucine degradation in Deinococcus puniceus
Subsystem of KBase model GCF_001644565.1, a genome-scale metabolic model of Deinococcus puniceus. It holds 18 reactions and 16 genes.
The model file names no subsystems; reactions are grouped by the subsystem or pathway that their identifiers have in BiGG, VMH, KEGG or MetaCyc, so a group may be only a fragment of its pathway.

1. (2S,3S)-3-hydroxy-2-methylbutanoyl-CoA:NAD+ oxidoreductase (rxn02933_c0), EC 1.1.1.178, 1.1.1.35
   NAD + 2-methyl-3-hydroxy-butyryl-CoA ⇌ NADH + H+ + 2-Methylacetoacetyl-CoA  (cytosol)
   Genes: SU48_RS05170 and SU48_RS07500

2. acetyl-CoA:propanoyl-CoA 2-C-acetyltransferase (rxn00676_c0), EC 2.3.1.16, 2.3.1.9
   Acetyl-CoA + Propionyl-CoA ⇌ CoA + 2-Methylacetoacetyl-CoA  (cytosol)
   Genes: SU48_RS06335 and SU48_RS05190

3. 2-methylpropanoyl-CoA:enzyme N6-(dihydrolipoyl)lysine S-(2-methylpropanoyl)transferase (rxn01925_c0), EC 2.3.1.168
   Dihydrolipoamide + Isobutyryl-CoA ⇌ CoA + S-(2-Methylpropionyl)-dihydrolipoamide  (cytosol)
   Genes: SU48_RS00550

4. rxn07431 (rxn07431_c0), EC 1.2.4.4
   Lipoamide + 2-Methyl-1-hydroxypropyl-TPP ⇌ TPP + S-(2-Methylpropionyl)-dihydrolipoamide  (cytosol)
   Genes: SU48_RS00540 and SU48_RS00535

5. rxn07434 (rxn07434_c0), EC 1.2.4.4
   TPP + H+ + 3MOP → CO2 + 2-Methyl-1-hydroxybutyl-TPP  (cytosol)
   Genes: SU48_RS00540 and SU48_RS00535

6. rxn07435 (rxn07435_c0), EC 1.2.4.4
   Lipoamide + 2-Methyl-1-hydroxybutyl-TPP ⇌ TPP + S-(2-Methylbutanoyl)-dihydrolipoamide-E  (cytosol)
   Genes: SU48_RS00540 and SU48_RS00535

7. rxn07433 (rxn07433_c0), EC 1.2.4.4
   Lipoamide + 3-Methyl-1-hydroxybutyl-TPP ⇌ TPP + S-(3-Methylbutanoyl)-dihydrolipoamide-E  (cytosol)
   Genes: SU48_RS00540 and SU48_RS00535

8. rxn07430 (rxn07430_c0), EC 1.2.4.4
   TPP + H+ + 3-Methyl-2-oxobutanoate → CO2 + 2-Methyl-1-hydroxypropyl-TPP  (cytosol)
   Genes: SU48_RS00540 and SU48_RS00535

9. rxn07432 (rxn07432_c0), EC 1.2.4.4
   TPP + H+ + 4MOP → CO2 + 3-Methyl-1-hydroxybutyl-TPP  (cytosol)
   Genes: SU48_RS00540 and SU48_RS00535

10. 3-methylbutanoyl-CoA:enzyme N6-(dihydrolipoyl)lysine S-(3-methylbutanoyl)transferase (rxn06586_c0), EC 2.3.1.168
   Dihydrolipoamide + Isovaleryl-CoA ⇌ CoA + S-(3-Methylbutanoyl)-dihydrolipoamide-E  (cytosol)
   Genes: SU48_RS00550

11. (S)-2-methylbutanoyl-CoA:enzyme N6-(dihydrolipoyl)lysine S-(2-methylbutanoyl)transferase (rxn06335_c0), EC 2.3.1.168
   Dihydrolipoamide + 2-Methylbutyryl-CoA ⇌ CoA + S-(2-Methylbutanoyl)-dihydrolipoamide-E  (cytosol)
   Genes: SU48_RS00550

12. L-Valine:NAD+ oxidoreductase(deaminating) (rxn01045_c0), EC 1.4.1.-, 1.4.1.23, 1.4.1.9
   H2O + NAD + L-Valine ⇌ NADH + NH3 + H+ + 3-Methyl-2-oxobutanoate  (cytosol)
   Genes: SU48_RS11760

13. (S)-3-Hydroxyisobutyryl-CoA hydro-lyase (rxn02949_c0), EC 4.2.1.17
   H2O + Methacrylyl-CoA ⇌ (S)-3-Hydroxyisobutyryl-CoA  (cytosol)
   Genes: SU48_RS00220 and SU48_RS07500 and SU48_RS02735 and SU48_RS02695

14. L-leucine:NAD+ oxidoreductase(deaminating) (rxn00804_c0), EC 1.4.1.9
   H2O + NAD + L-Leucine ⇌ NADH + NH3 + H+ + 4MOP  (cytosol)
   Genes: SU48_RS11760

15. (2S,3S)-3-Hydroxy-2-methylbutanoyl-CoA hydro-liase (rxn02934_c0), EC 4.2.1.17
   2-methyl-3-hydroxy-butyryl-CoA ⇌ H2O + Tiglyl-CoA  (cytosol)
   Genes: (SU48_RS00220 and SU48_RS07500 and SU48_RS02735 and SU48_RS02695) or SU48_RS05170

16. Methylmalonyl-CoA epimerase (rxn01996_c0), EC 5.1.99.1
   L-methylmalonyl-CoA ⇌ D-methylmalonyl-CoA  (cytosol)
   Genes: SU48_RS12300

17. (R)-Methylmalonyl-CoA CoA-carbonylmutase (rxn00602_c0), EC 5.4.99.2
   L-methylmalonyl-CoA ⇌ Succinyl-CoA  (cytosol)
   Genes: SU48_RS03570 and SU48_RS06135 and SU48_RS06460

18. 3-Methylcrotonoyl-CoA:carbon-dioxide ligase (ADP-forming) (rxn02889_c0), EC 6.4.1.4
   ATP + H2CO3 + Dimethylacryloyl-CoA ⇌ ADP + Phosphate + H+ + 3-Methylglutaconyl-CoA  (cytosol)
   Genes: SU48_RS08515